Lipopolysaccharide Biosynthesis / Recycling in Achromobacter xylosoxidans
Subsystem of Achromobacter xylosoxidans GCA_001298795.1 (cristalzucsd/Achromobacter_xylosoxidans), a genome-scale metabolic model of Achromobacter xylosoxidans. It holds 39 reactions and 32 genes.
The model file names no subsystems; reactions are grouped by the subsystem or pathway that their identifiers have in BiGG, VMH, KEGG or MetaCyc, so a group may be only a fragment of its pathway.

1. 3-deoxy -D-manno-octulosonic -acid 8-phosphate synthase, EC 2.5.1.55
   Phosphoenolpyruvate + H2O + D-Arabinose 5-phosphate → Phosphate + 3-Deoxy-D-manno-octulosonate 8-phosphate  (cytoplasm)
   Genes: G_CUI54781__46__1

2. 3-deoxy-manno-octulosonate-8-phosphatase, EC 3.1.3.45
   H2O + 3-Deoxy-D-manno-octulosonate 8-phosphate → Phosphate + 3-Deoxy-D-manno-2-octulosonate  (cytoplasm)
   Genes: G_CUJ57448__46__1

3. 3-deoxy-manno-octulosonate cytidylyltransferase, EC 2.7.7.38
   CTP + 3-Deoxy-D-manno-2-octulosonate → Diphosphate + CMP-3-deoxy-D-manno-octulosonate  (cytoplasm)
   Genes: G_CUI57092__46__1

4. 3-deoxy-D-manno-octulosonic acid transferase, EC 2.4.99.12
   CMP-3-deoxy-D-manno-octulosonate + 2,3,2'3'-Tetrakis(beta-hydroxymyristoyl)-D-glucosaminyl-1,6-beta-D-glucosamine 1,4'-bisphosphate → H+ + CMP + KDO-lipid IV(A)  (cytoplasm)

5. 3-deoxy-D-manno-octulosonic acid transferase, EC 2.4.99.13
   CMP-3-deoxy-D-manno-octulosonate + KDO-lipid IV(A) → H+ + CMP + KDO(2)-lipid IV(A)  (cytoplasm)

6. Endotoxin Synthesis (lauroyl transferase), EC 2.3.1.241
   Dodecanoyl-ACP (n-C12:0ACP) + KDO(2)-lipid IV(A) → KDO(2)-lipid IV(A) with laurate + Acyl carrier protein  (cytoplasm)
   Genes: G_CUJ62511__46__1 or G_CUJ62511__46__1

7. UDP-N-acetylglucosamine acyltransferase, EC 2.3.1.129
   UDP-N-acetyl-D-glucosamine + (R)-3-Hydroxytetradecanoyl-[acyl-carrier protein] ⇌ UDP-3-O-(3-hydroxytetradecanoyl)-N-acetylglucosamine + Acyl carrier protein  (cytoplasm)
   Genes: G_CUJ75527__46__1

8. UDP-3-O-acetylglucosamine deacetylase, EC 3.5.1.108
   UDP-3-O-(3-hydroxytetradecanoyl)-N-acetylglucosamine + H2O → Acetate + UDP-3-O-(3-hydroxytetradecanoyl)-D-glucosamine  (cytoplasm)
   Genes: G_CUJ68596__46__1

9. UDP-3-O-(3-hydroxymyristoyl)glucosamine acyltransferase, EC 2.3.1.191
   UDP-3-O-(3-hydroxytetradecanoyl)-D-glucosamine + (R)-3-Hydroxytetradecanoyl-[acyl-carrier protein] → H+ + UDP-2,3-bis(3-hydroxytetradecanoyl)glucosamine + Acyl carrier protein  (cytoplasm)
   Genes: G_CUJ75542__46__1

10. UDP-sugar hydrolase, EC 3.6.1.54
   UDP-2,3-bis(3-hydroxytetradecanoyl)glucosamine + H2O → 2 H+ + UMP + 2,3-Bis(3-hydroxytetradecanoyl)-beta-D-glucosaminyl 1-phosphate  (cytoplasm)
   Genes: G_CUJ44211__46__1

11. Lipid A disaccaride synthase, EC 2.4.1.182
   2,3-Bis(3-hydroxytetradecanoyl)-beta-D-glucosaminyl 1-phosphate + UDP-2,3-bis(3-hydroxytetradecanoyl)glucosamine → H+ + Lipid A Disaccharide + UDP  (cytoplasm)
   Genes: G_CUJ75517__46__1

12. Tetraacyldisaccharide 4'kinase, EC 2.7.1.130
   ATP + Lipid A Disaccharide → H+ + ADP + 2,3,2'3'-Tetrakis(beta-hydroxymyristoyl)-D-glucosaminyl-1,6-beta-D-glucosamine 1,4'-bisphosphate  (cytoplasm)
   Genes: G_CUI57011__46__1

13. Endotoxin Synthesis (myristoyl transferase), EC 2.3.1.243
   KDO(2)-lipid IV(A) with laurate + Myristoyl-ACP (n-C14:0ACP) → KDO(2)-lipid (A) + Acyl carrier protein  (cytoplasm)
   Genes: G_CUJ62525__46__1

14. Lipid A transport via ABC system (periplasm)
   KDO(2)-lipid (A) [cytoplasm] + ATP [cytoplasm] + H2O [cytoplasm] → H+ [cytoplasm] + ADP [cytoplasm] + Phosphate [cytoplasm] + KDO(2)-lipid (A) [periplasm]
   Genes: G_CUJ51480__46__1

15. Lipid A transport via ABC system (periplasm to extracellular)
   KDO(2)-lipid (A) [periplasm] + ATP [cytoplasm] + H2O [cytoplasm] → H+ [cytoplasm] + ADP [cytoplasm] + Phosphate [cytoplasm] + KDO(2)-lipid (A) [extracellular]
   Genes: (G_CUJ46045__46__1 or G_CUJ46045__46__1) and G_CUJ57493__46__1 and G_CUJ57482__46__1 and G_CUJ25358__46__1 and G_CUI79387__46__1 and G_CUJ57462__46__1 and G_CUJ67816__46__1

16. Lipid A:hexadecanoate transferase (n-C16:0) (extracellular membrane)
   H+ + KDO(2)-lipid (A) + Hexadecanoate (n-C16:0) → Hepta-acylated KDO(2)-lipid (A) + H2O  (extracellular)
   Genes: G_CUJ68474__46__1

17. Endotoxin Synthesis (palmitoleoyl ACP)
   Cis-hexadec-9-enoyl-[acyl-carrier protein] (n-C16:1) + KDO(2)-lipid IV(A) → KDO(2)-lipid IV(A) with palmitoleoyl + Acyl carrier protein  (cytoplasm)
   Genes: G_CUJ62525__46__1

18. Endotoxin Synthesis (myristoyl transferase)
   KDO(2)-lipid IV(A) with palmitoleoyl + Myristoyl-ACP (n-C14:0ACP) → Cold adapted KDO(2)-lipid (A) + Acyl carrier protein  (cytoplasm)
   Genes: G_CUJ62525__46__1

19. Lipid (cold) A transport via ABC system (periplasm)
   ATP [cytoplasm] + H2O [cytoplasm] + Cold adapted KDO(2)-lipid (A) [cytoplasm] → H+ [cytoplasm] + Cold adapted KDO(2)-lipid (A) [periplasm] + ADP [cytoplasm] + Phosphate [cytoplasm]
   Genes: G_CUJ51480__46__1

20. Cold lipid A transport via ABC system (periplasm to extracellular)
   Cold adapted KDO(2)-lipid (A) [periplasm] + ATP [cytoplasm] + H2O [cytoplasm] → H+ [cytoplasm] + ADP [cytoplasm] + Cold adapted KDO(2)-lipid (A) [extracellular] + Phosphate [cytoplasm]
   Genes: G_CUJ57493__46__1

21. Glucosyltransferase I (LPS core synthesis)
   Inner core oligosaccharide lipid A (E coli) + UDPglucose → H+ + Glucosyl-inner core oligosaccharide lipid A + UDP  (cytoplasm)
   Genes: G_CUJ51634__46__1

22. Glucosyltransferase III (LPS core synthesis)
   Glucosyl-galactosyl-glucosyl-inner core oligosaccharide lipid A + UDPglucose → H+ + Glucosyl-glucosyl-galactosyl-glucosyl-inner core oligosaccharide lipid A + UDP  (cytoplasm)
   Genes: G_CUJ51599__46__1

23. Heptosyltransferase IV (LPS core synthesis), EC 2.4.1.56
   ADP-L-glycero-D-manno-heptose + Glucosyl-glucosyl-galactosyl-glucosyl-inner core oligosaccharide lipid A → H+ + ADP + Core oligosaccharide lipid A  (cytoplasm)
   Genes: G_CUJ69874__46__1

24. Core oligosaccharide lipid A transport via ABC system (periplasm)
   ATP [cytoplasm] + H2O [cytoplasm] + Core oligosaccharide lipid A [cytoplasm] → H+ [cytoplasm] + ADP [cytoplasm] + Phosphate [cytoplasm] + Core oligosaccharide lipid A [periplasm]
   Genes: G_CUJ51480__46__1

25. Core oligosaccharide lipid A transport via ABC system (periplasm to extracellular)
   ATP [cytoplasm] + Core oligosaccharide lipid A [periplasm] + H2O [cytoplasm] → H+ [cytoplasm] + ADP [cytoplasm] + Phosphate [cytoplasm] + Core oligosaccharide lipid A [extracellular]
   Genes: (G_CUJ46045__46__1 or G_CUJ46045__46__1) and G_CUJ57493__46__1 and G_CUJ57482__46__1 and G_CUJ25358__46__1 and G_CUI79387__46__1 and G_CUJ57462__46__1 and G_CUJ67816__46__1

26. Core oligosaccharide lipid A:hexadecanoate transferase (n-C16:0) (extracellular membrane)
   H+ + Core oligosaccharide lipid A + Hexadecanoate (n-C16:0) → Hepta-acylated core oligosaccharide lipid A (E. coli) + H2O  (extracellular)
   Genes: G_CUJ68474__46__1

27. Enterobacterial common antigen transferase (flippase, cytoplasm to periplasm)
   Undecaprenyl-diphospho N-acetylglucosamine-N-acetylmannosaminuronate-N-acetamido-4,6-dideoxy-D-galactose [cytoplasm] → Undecaprenyl-diphospho N-acetylglucosamine-N-acetylmannosaminuronate-N-acetamido-4,6-dideoxy-D-galactose [periplasm]
   Genes: G_CUJ62318__46__1

28. KDO(2)-lipid IV A transport via ABC system (periplasm to extracellular)
   ATP [cytoplasm] + KDO(2)-lipid IV(A) [periplasm] + H2O [cytoplasm] → H+ [cytoplasm] + ADP [cytoplasm] + Phosphate [cytoplasm] + KDO(2)-lipid IV(A) [extracellular]
   Genes: G_CUJ57493__46__1

29. Arabinose modified core oligosaccharide lipid A transport via ABC system (periplasm to extracellular)
   ATP [cytoplasm] + 4-Amino-4-deoxy-L-arabinose modified core oligosaccharide lipid A [periplasm] + H2O [cytoplasm] → H+ [cytoplasm] + ADP [cytoplasm] + Phosphate [cytoplasm] + 4-Amino-4-deoxy-L-arabinose modified core oligosaccharide lipid A [extracellular]
   Genes: G_CUJ57493__46__1

30. Enterobacterial common antigen (x4) core oligosaccharide lipid A transport via ABC system (periplasm to extracellular)
   ATP [cytoplasm] + (enterobacterial common antigen)x4 core oligosaccharide lipid A [periplasm] + H2O [cytoplasm] → H+ [cytoplasm] + ADP [cytoplasm] + Phosphate [cytoplasm] + (enterobacterial common antigen)x4 core oligosaccharide lipid A [extracellular]
   Genes: G_CUJ77036__46__1

31. Core oligosaccharide lipid A diphosphate transport via ABC system (periplasm to extracellular)
   Core oligosaccharide lipid A diphosphate [periplasm] + ATP [cytoplasm] + H2O [cytoplasm] → H+ [cytoplasm] + ADP [cytoplasm] + Phosphate [cytoplasm] + Core oligosaccharide lipid A diphosphate [extracellular]
   Genes: G_CUJ57493__46__1

32. Sedoheptulose 7-phosphate isomerase, EC 5.3.1.28
   Sedoheptulose 7-phosphate → D-Glycero-D-manno-heptose 7-phosphate  (cytoplasm)
   Genes: G_CUJ57676__46__1

33. D-glycero-D-manno-heptose 7-phosphate kinase
   ATP + D-Glycero-D-manno-heptose 7-phosphate → H+ + ADP + D-Glycero-D-manno-heptose 1,7-bisphosphate  (cytoplasm)
   Genes: G_CUJ28613__46__1

34. D-glycero-D-manno-heptose 1,7-bisphosphate phosphatase
   H2O + D-Glycero-D-manno-heptose 1,7-bisphosphate → Phosphate + D-Glycero-D-manno-heptose 1-phosphate  (cytoplasm)
   Genes: G_CUJ67634__46__1

35. D-glycero-D-manno-hepose 1-phosphate adenyltransferase, EC 2.7.7.70
   H+ + ATP + D-Glycero-D-manno-heptose 1-phosphate → Diphosphate + ADP-D-glycero-D-manno-heptose  (cytoplasm)
   Genes: G_CUJ65551__46__1 or G_CUJ28613__46__1

36. ADP-D-glycero-D-manno-heptose epimerase, EC 5.1.3.20
   ADP-D-glycero-D-manno-heptose → ADP-L-glycero-D-manno-heptose  (cytoplasm)
   Genes: G_CUJ28634__46__1

37. Phosphoethanolamine lipid A transport via ABC system (periplasm to extracellular)
   ATP [cytoplasm] + Phosphoethanolamine KDO(2)-lipid (A) [periplasm] + H2O [cytoplasm] → H+ [cytoplasm] + ADP [cytoplasm] + Phosphate [cytoplasm] + Phosphoethanolamine KDO(2)-lipid (A) [extracellular]
   Genes: G_CUJ76700__46__1

38. O16 antigen (x4) core oligosaccharide lipid A transport via ABC system (periplasm to extracellular)
   ATP [cytoplasm] + H2O [cytoplasm] + (O16 antigen)x4 core oligosaccharide lipid A [periplasm] → H+ [cytoplasm] + (O16 antigen)x4 core oligosaccharide lipid A [extracellular] + ADP [cytoplasm] + Phosphate [cytoplasm]
   Genes: (G_CUJ46045__46__1 or G_CUJ46045__46__1) and G_CUJ57493__46__1 and G_CUJ57482__46__1 and G_CUJ25358__46__1 and G_CUI79387__46__1 and G_CUJ57462__46__1 and G_CUJ67816__46__1

39. Undecaprenyl phosphate-L-Ara4FN transferase
   Uridine 5''-diphospho-{beta}-4-deoxy-4-formamido-L-arabinose + Undecaprenyl phosphate → Undecaprenyl phosphate-4-amino-4-formyl-L-arabinose + UDP  (cytoplasm)
   Genes: G_CUI76138__46__1

Genes: G_CUJ44211__46__1, G_CUJ75517__46__1, G_CUI57092__46__1, G_CUJ62511__46__1, G_CUJ62525__46__1, G_CUJ67634__46__1, G_CUJ28634__46__1, G_CUJ65551__46__1, G_CUJ28613__46__1, G_CUI54781__46__1, G_CUJ57448__46__1, G_CUJ68596__46__1, G_CUJ68474__46__1, G_CUJ51634__46__1, G_CUJ51480__46__1, G_CUJ51599__46__1, G_CUJ62318__46__1, G_CUJ57493__46__1, G_CUJ77036__46__1, G_CUJ57676__46__1, G_CUI57011__46__1, G_CUJ76700__46__1, G_CUJ75542__46__1, G_CUJ46045__46__1, G_CUJ57482__46__1, G_CUJ25358__46__1, G_CUI79387__46__1, G_CUJ57462__46__1, G_CUJ67816__46__1, G_CUI76138__46__1, G_CUJ75527__46__1, G_CUJ69874__46__1